AGORA2 Escherichia coli O111 H11 str CFSAN001630: Glutamate metabolism
Organism: Escherichia coli O111 H11 str CFSAN001630
11 reactions and 18 genes.

reaction | equation | compartment | EC | gene rule | PMID
GLUR: glutamate racemase | D-Glutamate ⇌ L-glutamate | cytosol | 5.1.1.3 | 1232151.3.3251.peg | -
ABTAr: 4-aminobutyrate transaminase | 4-Aminobutanoate + 2-Oxoglutarate ⇌ L-glutamate + Succinic semialdehyde | cytosol | 2.6.1.19 | CFSAN001630_RS26195 or CFSAN001630_RS25675 | -
ALATA_L: L-Alanine Transaminase | 2-Oxoglutarate + L-alanine ⇌ L-glutamate + Pyruvate | cytosol | 2.6.1.2 | 1232151.3.3493.peg | -
GLNS: Glutamine Synthetase | ATP + L-glutamate + Ammonium → ADP + L-glutamine + proton + hydrogenphosphate | cytosol | 6.3.1.2 | 1232151.3.2222_18.peg | -
GLUN: glutaminase | L-glutamine + Water → L-glutamate + Ammonium | cytosol | 1.4.1.13, 1.4.7.1, 3.5.1.2, 3.5.1.38, 4.3.3.6, 6.3.4.2, 6.3.5.2, 6.3.5.4, 6.3.5.5 | 1232151.3.1745.peg or 1232151.3.5459.peg | -
GLUDC: Glutamate Decarboxylase | L-glutamate + proton → 4-Aminobutanoate + Carbon dioxide | cytosol | 4.1.1.15 | CFSAN001630_RS02045 or CFSAN001630_RS14885 | -
GLUDy: glutamate dehydrogenase (NADP) | L-glutamate + Water + Nicotinamide adenine dinucleotide phosphate ⇌ 2-Oxoglutarate + proton + Nicotinamide adenine dinucleotide phosphate - reduced + Ammonium | cytosol | 1.4.1.4 | 1232151.3.571_8.peg | -
GLUOX: L-Glutamate:NADP+ oxidoreductase (transaminating) | 2 L-glutamate + Nicotinamide adenine dinucleotide phosphate ⇌ 2-Oxoglutarate + L-glutamine + proton + Nicotinamide adenine dinucleotide phosphate - reduced | cytosol | 1.4.1.13 | (CFSAN001630_RS15680 or CFSAN001630_RS15260) and CFSAN001630_RS15255 | -
GLUSx: glutamate synthase (NADH2) | 2-Oxoglutarate + L-glutamine + proton + Nicotinamide adenine dinucleotide - reduced → 2 L-glutamate + Nicotinamide adenine dinucleotide | cytosol | 1.4.1.13 | 1232151.3.2979_1.peg or 1232151.3.2980_2.peg or 1232151.3.3672_2.peg or 1232151.3.4608_2.peg | -
P5CD: 1-pyrroline-5-carboxylate dehydrogenase | 1-Pyrroline-5-carboxylate + 2 Water + Nicotinamide adenine dinucleotide → L-glutamate + proton + Nicotinamide adenine dinucleotide - reduced | cytosol | 1.5.1.12 | CFSAN001630_RS27390 | -
PUTA3: 1-pyrroline-5-carboxylate dehydrogenase | L-Glutamate 5-semialdehyde + Water + Nicotinamide adenine dinucleotide → L-glutamate + 2 proton + Nicotinamide adenine dinucleotide - reduced | cytosol | 1.5.1.12 | CFSAN001630_RS27390 | -

Genes: CFSAN001630_RS26195, CFSAN001630_RS25675, 1232151.3.3493.peg, 1232151.3.2222_18.peg, CFSAN001630_RS02045, CFSAN001630_RS14885, 1232151.3.571_8.peg, 1232151.3.1745.peg, 1232151.3.5459.peg, CFSAN001630_RS15680, CFSAN001630_RS15260, CFSAN001630_RS15255, 1232151.3.3251.peg, 1232151.3.2979_1.peg, 1232151.3.2980_2.peg, 1232151.3.3672_2.peg, 1232151.3.4608_2.peg, CFSAN001630_RS27390